One subsystem of Gut microbiome atlas model msp_0630, a genome-scale metabolic model of [Eubacterium] sp. CAG:161 (metagenomic species pangenome msp_0630): 5 reactions.
The model file names no subsystems; reactions are grouped by the subsystem or pathway that their identifiers have in BiGG, VMH, KEGG or MetaCyc, so a group may be only a fragment of its pathway.

1. CTP:3-deoxy-D-manno-octulosonate cytidylyltransferase, EC 2.7.7.38
   CTP + KDO → PPi + CMP-KDO  (cytosol)

2. UDP-3-O-acetylglucosamine deacetylase, EC 3.5.1.-
   H2O + UDP-3-O-(beta-hydroxymyristoyl)-N-acetylglucosamine → Acetate + UDP-3-O-(beta-hydroxymyristoyl)-D-glucosamine  (cytosol)

3. ATP:2,3,2',3'-tetrakis(3-hydroxytetradecanoyl)-D-glucosaminyl-beta-, EC 2.7.1.130
   ATP + Lipid A disaccharide → ADP + Lipid IV(A)  (cytosol)

4. D-glycero-D-manno-hepose 1-phosphate adenyltransferase, EC 2.7.-.-, 2.7.7.-
   ATP + D-Glycero-D-manno-heptose1-phosphate ⇌ PPi + ADP-D-glycero-D-manno-heptose  (cytosol)

5. D-glycero-D-manno-heptose 7-phosphate kinase, EC 2.7.-.-, 2.7.1.-
   ATP + D-Glycero-D-manno-heptose7-phosphate → ADP + D-Glycero-D-manno-heptose1-7-bisphosphate  (cytosol)

Subsystem: Lipopolysaccharide biosynthesis